One subsystem of KBase model GCF_000317975.2, a genome-scale metabolic model of Carnobacterium maltaromaticum LMA28: 12 reactions and 10 genes.
The model file names no subsystems; reactions are grouped by the subsystem or pathway that their identifiers have in BiGG, VMH, KEGG or MetaCyc, so a group may be only a fragment of its pathway.

- H2O + Nicotinamide ribonucleotide -> Phosphate + N-Ribosylnicotinamide in the cytosol. Nicotinamide ribonucleotide phosphohydrolase (EC 3.1.3.5), encoded by BN424_RS00910 and BN424_RS17525. KEGG R02323.
- Phosphate + N-Ribosylnicotinamide <-> H+ + Nicotinamide + Ribose 1-phosphate in the cytosol. N-Ribosylnicotinamide:orthophosphate ribosyltransferase (EC 2.4.2.1), encoded by BN424_RS13245 and BN424_RS07100 and BN424_RS07430. KEGG R02294.
- H2O + Nicotinamide -> NH3 + Niacin in the cytosol. Nicotinamide amidohydrolase (EC 3.5.1.19, 3.5.1.4), encoded by BN424_RS05670. KEGG R01268.
- Phosphate + Nicotinate D-ribonucleoside <-> H+ + Niacin + Ribose 1-phosphate in the cytosol. Nicotinate D-ribonucleoside:orthophosphate ribosyltransferase (EC 2.4.2.1), encoded by BN424_RS13245 and BN424_RS07100 and BN424_RS07430. KEGG R02295.
- PPi + Nicotinate ribonucleotide <-> PRPP + Niacin in the cytosol. Nicotinate D-ribonucleotide:diphosphate phosphoribosyltransferase (EC 2.4.2.11), encoded by BN424_RS12930. KEGG R01724.
- H+ + PRPP + Quinolinate -> CO2 + PPi + Nicotinate ribonucleotide in the cytosol. Nicotinate-nucleotide:pyrophosphate phosphoribosyltransferase (carboxylating) (EC 2.4.2.19), no gene assigned. KEGG R03348.
- H2O + Nicotinate ribonucleotide -> Phosphate + Nicotinate D-ribonucleoside in the cytosol. Nicotinate D-ribonucleotide phosphohydrolase (EC 3.1.3.5), encoded by BN424_RS00910 and BN424_RS17525. KEGG R03346.
- ATP + Nicotinate ribonucleotide <-> PPi + Deamido-NAD in the cytosol. ATP:nicotinamide-nucleotide adenylyltransferase (EC 2.7.7.1, 2.7.7.18), encoded by BN424_RS05455. KEGG R03005.
- ATP + NH3 + Deamido-NAD -> NAD + PPi + AMP + 2 H+ in the cytosol. deamido-NAD+:ammonia ligase (AMP-forming) (EC 6.3.1.5, 6.3.5.1), encoded by BN424_RS12925. KEGG R00189.
- ATP + NAD <-> NADP + ADP + H+ in the cytosol. ATP:NAD+ 2'-phosphotransferase (EC 2.7.1.23), encoded by BN424_RS11470. KEGG R00104.
- NADP + L-Aspartate -> NADPH + 2 H+ + Iminoaspartate in the cytosol. L-aspartate:NADP+ oxidoreductase (deaminating) (EC 1.4.1.21), no gene assigned. KEGG R07407.
- Glycerone-phosphate + Iminoaspartate -> 2 H2O + Phosphate + Quinolinate in the cytosol. glycerone phosphate:iminosuccinate alkyltransferase (cyclizing) (EC 2.5.1.72), no gene assigned. KEGG R04292.

Genes: BN424_RS00910, BN424_RS17525, BN424_RS05670, BN424_RS05455, BN424_RS13245, BN424_RS07100, BN424_RS07430, BN424_RS12930, BN424_RS11470, BN424_RS12925

Subsystem: Nicotinate and nicotinamide metabolism